Porphyrin and chlorophyll metabolism in Ligilactobacillus ruminis
Subsystem of Lactobacillus ruminis strain PEL66 (Tjmoutinho/Lactobacillus), a genome-scale metabolic model of Ligilactobacillus ruminis. It holds 23 reactions and 1 gene.
The model file names no subsystems; reactions are grouped by the subsystem or pathway that their identifiers have in BiGG, VMH, KEGG or MetaCyc, so a group may be only a fragment of its pathway.

1. L-Glutamate:tRNA(Glu) ligase (AMP-forming), EC 6.1.1.17, 6.1.1.24
   ATP + L-Glutamate + tRNA-Glu → PPi + AMP + H+ + L-Glutamyl-tRNA-Glu  (cytosol)
   Genes: 1623_._16_._peg_._541

2. sirohydrochlorin cobalt-lyase, EC 4.99.1.3
   2 H+ + Cobalt-precorrin 2 → Co2+ + Sirohydrochlorin  (cytosol)

3. S-Adenosyl-L-methionine:uroporphyrin-III C-methyltransferase, EC 4.99.1.4
   Sirohydrochlorin + Fe2+ → 2 H+ + Siroheme  (cytosol)

4. protoheme ferro-lyase (protoporphyrin-forming), EC 4.99.1.1
   Heme + 2 H+ → Protoporphyrin + Fe2+  (cytosol)

5. Protoporphyrinogen-IX:oxygen oxidoreductase, EC 1.3.3.4
   6 H2O + 2 Protoporphyrin → 3 O2 + 2 ProtoporphyrinogenIX  (cytosol)

6. Coproporphyrinogen:oxygen oxidoreductase(decarboxylating), EC 1.3.3.3
   2 H2O + 2 CO2 + ProtoporphyrinogenIX → O2 + 2 H+ + CoproporphyrinogenIII  (cytosol)

7. Uroporphyrinogen-III carboxy-lyase, EC 4.1.1.37
   4 CO2 + CoproporphyrinogenIII → 4 H+ + UroporphyrinogenIII  (cytosol)

8. S-Adenosyl-L-methionine:uroporphyrin-III C-methyltransferase, EC 2.1.1.107
   2 S-Adenosyl-L-methionine + UroporphyrinogenIII → 2 S-Adenosyl-homocysteine + H+ + Precorrin 2  (cytosol)

9. precorrin-3B C17-methyltransferase, EC 2.1.1.131
   S-Adenosyl-homocysteine + Cobalt-precorrin 4 → S-Adenosyl-L-methionine + Cobalt-precorrin 3  (cytosol)

10. cobalt-precorrin-4 methyltransferase, EC 2.1.1.133
   S-Adenosyl-homocysteine + H+ + Cobalt-precorrin 5 → S-Adenosyl-L-methionine + Cobalt-precorrin 4  (cytosol)

11. S-Adenosyl-L-methionine:uroporphyrin-III C-methyltransferase, EC 1.3.1.76
   NAD + Precorrin 2 → NADH + 2 H+ + Sirohydrochlorin  (cytosol)

12. ATP:cobinamide Cobeta-adenosyltransferase, EC 2.5.1.17
   ATP + H+ + Cobinamide → Triphosphate + Adenosyl cobinamide  (cytosol)

13. ATP:cob(I)yrinic acid-a,c-diamide Cobeta-adenosyltransferase, EC 2.5.1.17
   Triphosphate + Adenosyl cobyrinate diamide → ATP + H+ + Cob(I)yrinate diamide  (cytosol)

14. rxn04413, EC 2.7.1.156
   GTP + Adenosyl cobinamide → GDP + H+ + Adenosyl cobinamide phosphate  (cytosol)

15. Adenosyl cobinamide phosphate guanyltransferase, EC 2.7.7.62
   GTP + Adenosyl cobinamide phosphate → PPi + H+ + Adenosylcobinamide-GDP  (cytosol)

16. Adenosylcobalamin 5'-phosphate synthase, EC 2.7.8.26
   alpha-Ribazole + Adenosylcobinamide-GDP → H+ + GMP + Calomide  (cytosol)

17. adenosylcobyric acid:(R)-1-aminopropan-2-ol ligase (ADP-forming), EC 6.3.1.10
   ADP + Phosphate + H+ + Adenosyl cobinamide → ATP + 1-Aminopropan-2-ol + Adenosylcobyric acid  (cytosol)

18. adenosylcobyric acid synthase (glutamine-hydrolysing), EC 6.3.5.10
   4 ADP + 4 Phosphate + 4 L-Glutamate + 4 H+ + Adenosylcobyric acid → 4 H2O + 4 ATP + 4 L-Glutamine + Adenosyl cobyrinate diamide  (cytosol)

19. Nicotinate-nucleotide:dimethylbenzimidazole phospho-D-ribosyltransferase, EC 2.4.2.21
   Nicotinate ribonucleotide + Dimethylbenzimidazole → H+ + Niacin + alpha-Ribazole 5'-phosphate  (cytosol)

20. alpha-ribazole 5-phosphate phosphatase, EC 3.1.3.73
   H2O + alpha-Ribazole 5'-phosphate → Phosphate + alpha-Ribazole  (cytosol)

21. precorrin-6A reductase, EC 1.3.1.54
   NADP + Cobalt-precorrin 6B → NADPH + H+ + Cobalt-precorrin 6  (cytosol)

22. cobyrinate:L-glutamine amido-ligase (ADP-forming), EC 6.3.5.11
   2 ADP + 2 Phosphate + 2 L-Glutamate + 2 H+ + Cob(II)yrinate diamide → 2 H2O + 2 ATP + 2 L-Glutamine + Cobyrinate  (cytosol)

23. precorrin-8X methylmutase, EC 5.4.1.2, 5.4.99.60
   Cobyrinate → 2 H+ + Cobalt-precorrin 8  (cytosol)